Cardiolipin Biosynthesis CL(10:0/14:0/17:0/i-21:0) (SMP0177515, PW179207)

Organism: Homo sapiens
Category: Metabolic

Summary
Cardiolipin (CL) is an important component of the inner mitochondrial membrane where it constitutes about 20% of the total lipid composition. It is essential for the optimal function of numerous enzymes that are involved in mitochondrial energy metabolism (Wikipedia). Cardiolipin biosynthesis occurs mainly in the mitochondria, but there also exists an alternative synthesis route for CDP-diacylglycerol that takes place in the endoplasmic reticulum. This second route may supplement this pathway. All membrane-localized enzymes are coloured dark green in the image. First, dihydroxyacetone phosphate (or glycerone phosphate) from glycolysis is used by the cytosolic enzyme glycerol-3-phosphate dehydrogenase [NAD(+)] to synthesize sn-glycerol 3-phosphate. Second, the mitochondrial outer membrane enzyme glycerol-3-phosphate acyltransferase esterifies an acyl-group to the sn-1 position of sn-glycerol 3-phosphate to form 1-acyl-sn-glycerol 3-phosphate (lysophosphatidic acid or LPA). Third, the enzyme 1-acyl-sn-glycerol-3-phosphate acyltransferase converts LPA into phosphatidic acid (PA or 1,2-diacyl-sn-glycerol 3-phosphate) by esterifying an acyl-group to the sn-2 position of the glycerol backbone. PA is then transferred to the inner mitochondrial membrane to continue cardiolipin synthesis. Fourth, magnesium-dependent phosphatidate cytidylyltransferase catalyzes the conversion of PA into CDP-diacylglycerol. Fifth, CDP-diacylglycerol--glycerol-3-phosphate 3-phosphatidyltransferase synthesizes phosphatidylglycerophosphate (PGP). Sixth, phosphatidylglycerophosphatase and protein-tyrosine phosphatase dephosphorylates PGP to form phosphatidylglycerol (PG). Last, cardiolipin synthase catalyzes the synthesis of cardiolipin by transferring a phosphatidyl group from a second CDP-diacylglycerol to PG. It requires a divalent metal cation cofactor.

References
PMID 16678169, PMID 21173190, PMID 22409430, PMID 16460752, PMID 24549054, PMID 7772607, PMID 14702039, PMID 17974005